A KEGG organism pathway
Organism: Streptomyces sp. S6 (Prokaryotes > Bacteria > Actinomycetota > Streptomyces)
The steps and any description are KEGG's general ones. This genome's genes are matched to them by orthology.

[Genes]
* EQG64_11845: beta-N-acetylhexosaminidase [K12373; EC 3.2.1.52]
* EQG64_22315: beta-N-acetylglucosaminidase [K12373; EC 3.2.1.52]
* EQG64_28870: alpha-L-fucosidase [K01206; EC 3.2.1.51]
* EQG64_00440: glycosyl hydrolase [K01201; EC 3.2.1.45]

This pathway is Other glycan degradation - Streptomyces sp. S6.
KEGG pathway stry00511
Class: Metabolism > Glycan biosynthesis and metabolism
